P3_G8 (Mvgnu/glyclact): Pyruvate metabolism
Organism: an organism or community that the file does not name
23 reactions and 38 genes.
The model file names no subsystems; reactions are grouped by the subsystem or pathway that their identifiers have in BiGG, VMH, KEGG or MetaCyc, so a group may be only a fragment of its pathway.

1. AADb
   Acetate + ATP <-> Acetyl-adenylate + Diphosphate  (cytosol)
   Genes: MAJGOJGM_04228

2. AADa
   Acetyl-adenylate + Coenzyme A <-> Acetyl-CoA + AMP  (cytosol)
   Genes: MAJGOJGM_04228

3. Acetaldehyde dehydrogenase (acetylating), EC 1.2.1.10
   Acetaldehyde + Coenzyme A + Nicotinamide adenine dinucleotide <-> Acetyl-CoA + H+ + Nicotinamide adenine dinucleotide - reduced  (cytosol)
   Genes: MAJGOJGM_01426 or MAJGOJGM_02201 or MAJGOJGM_02715 or MAJGOJGM_06417 or MAJGOJGM_06610

4. Phosphotransacetylase, EC 2.3.1.8
   Acetyl-CoA + Phosphate <-> Acetyl phosphate + Coenzyme A  (cytosol)
   Genes: MAJGOJGM_03913

5. Acetate kinase, EC 2.7.2.1, 2.7.2.15
   Acetate + ATP <-> Acetyl phosphate + ADP  (cytosol)
   Genes: MAJGOJGM_03877 or MAJGOJGM_03914

6. Succinyl-CoA:acetate CoA transferase, EC 2.8.3.18
   Acetate + Succinyl-CoA <-> Acetyl-CoA + Succinate  (cytosol)
   Genes: MAJGOJGM_02365

7. 2-alpha-Hydroxyethylthiamine diphosphate lipoamide
   Hydroxy ethyl Thiamin diphosphate + Lipoamide <-> S-Acetyldihydrolipoamide + Thiamine diphosphate  (cytosol)
   Genes: MAJGOJGM_02069 or MAJGOJGM_02070 or MAJGOJGM_05775

8. Acetyl-CoA synthetase, EC 6.2.1.1
   Acetate + ATP + Coenzyme A -> Acetyl-CoA + AMP + Diphosphate  (cytosol)
   Genes: MAJGOJGM_04228 or MAJGOJGM_06662

9. Alcohol dehydrogenase (L-lactaldehyde), EC 1.1.1.21, 1.1.1.6, 1.1.1.78
   L-Lactaldehyde + Nicotinamide adenine dinucleotide <-> H+ + Methylglyoxal + Nicotinamide adenine dinucleotide - reduced  (cytosol)
   Genes: MAJGOJGM_06011 or MAJGOJGM_06194

10. GLYCS_I
   Reduced glutathione + Methylglyoxal -> (R)-S-Lactoylglutathione  (cytosol)
   Genes: MAJGOJGM_01034 or MAJGOJGM_04101

11. GLYCS_II
   H2O + (R)-S-Lactoylglutathione -> Reduced glutathione + H+ + L-Lactate  (cytosol)
   Genes: MAJGOJGM_00532

12. D-Lactaldehyde NAD+ oxidoreductase (glutathione-formylating)
   Reduced glutathione + D-Lactaldehyde + Nicotinamide adenine dinucleotide <-> H+ + (R)-S-Lactoylglutathione + Nicotinamide adenine dinucleotide - reduced  (cytosol)
   Genes: MAJGOJGM_06194

13. L LACD
   2 Ferricytochrome c C42H52FeN8O6S2 + L-Lactate -> 2 Ferrocytochrome c C42H53FeN8O6S2 + Pyruvate  (cytosol)
   Genes: MAJGOJGM_04327

14. D3AIBT
   D-3-Amino-isobutanoate + Pyruvate <-> 2-Methyl-3-oxopropanoate + L-Alanine  (cytosol)

15. Lactate racemase, EC 5.1.2.1
   L-Lactate <-> D-Lactate  (cytosol)

16. Aldose reductase (acetol)
   Acetol cytosol + H+ + Nicotinamide adenine dinucleotide phosphate - reduced -> (S)-Propane-1,2-diol + Nicotinamide adenine dinucleotide phosphate  (cytosol)
   Genes: MAJGOJGM_06417 or MAJGOJGM_07107

17. (S)-Malate:(acceptor) oxidoreductase, EC 1.1.5.4
   Flavin adenine dinucleotide oxidized + L-Malate -> Flavin adenine dinucleotide reduced + Oxaloacetate  (cytosol)
   Genes: MAJGOJGM_05488

18. Oxaloacetate decarboxylase, EC 1.1.1.38, 1.1.1.40, 4.1.1.3
   H+ + Oxaloacetate -> CO2 + Pyruvate  (cytosol)
   Genes: MAJGOJGM_01692 or MAJGOJGM_06316

19. Oxaloacetate decarboxylase sodium pump
   H+ [cytosol] + 2 Sodium [cytosol] + Oxaloacetate [cytosol] -> CO2 [cytosol] + 2 Sodium [periplasm] + Pyruvate [cytosol]
   Genes: MAJGOJGM_01692

20. ITPOXAL
   CO2 + IDP + Phosphoenolpyruvate -> ITP + Oxaloacetate  (cytosol)

21. Sodium transport out via ABC system, EC 3.6.3.15, 3.6.3.7
   ATP [cytosol] + H2O [cytosol] + Sodium [cytosol] -> ADP [cytosol] + H+ [cytosol] + Sodium [extracellular space] + Phosphate [cytosol]
   Genes: MAJGOJGM_03181

22. Alcohol dehydrogenase  reverse rxn  acetaldehyde   ethanol, EC 1.1.1.1, 1.1.1.71
   Acetaldehyde + H+ + Nicotinamide adenine dinucleotide - reduced <-> Ethanol + Nicotinamide adenine dinucleotide  (cytosol)
   Genes: MAJGOJGM_00013 or MAJGOJGM_01313 or MAJGOJGM_02773 or MAJGOJGM_02914 or MAJGOJGM_03538 or MAJGOJGM_05053 or MAJGOJGM_06194 or MAJGOJGM_07246

23. Alcohol dehydrogenase (ethanol), EC 1.1.1.1, 1.1.1.71
   Ethanol + Nicotinamide adenine dinucleotide <-> Acetaldehyde + H+ + Nicotinamide adenine dinucleotide - reduced  (cytosol)
   Genes: MAJGOJGM_01426 or MAJGOJGM_02773 or MAJGOJGM_04302 or MAJGOJGM_04309 or MAJGOJGM_04824 or MAJGOJGM_06011 or MAJGOJGM_06015 or MAJGOJGM_06194 or MAJGOJGM_06610 or MAJGOJGM_06621 or MAJGOJGM_07076

Genes: MAJGOJGM_04228, MAJGOJGM_01426, MAJGOJGM_02201, MAJGOJGM_02715, MAJGOJGM_06417, MAJGOJGM_06610, MAJGOJGM_03877, MAJGOJGM_03914, MAJGOJGM_02069, MAJGOJGM_02070, MAJGOJGM_05775, MAJGOJGM_06662, MAJGOJGM_06011, MAJGOJGM_06194, MAJGOJGM_00013, MAJGOJGM_01313, MAJGOJGM_02773, MAJGOJGM_02914, MAJGOJGM_03538, MAJGOJGM_05053, MAJGOJGM_07246, MAJGOJGM_04302, MAJGOJGM_04309, MAJGOJGM_04824, MAJGOJGM_06015, MAJGOJGM_06621, MAJGOJGM_07076, MAJGOJGM_07107, MAJGOJGM_05488, MAJGOJGM_01034, MAJGOJGM_04101, MAJGOJGM_00532, MAJGOJGM_04327, MAJGOJGM_03181, MAJGOJGM_01692, MAJGOJGM_06316, MAJGOJGM_03913, MAJGOJGM_02365